One subsystem of all_models_refined (auz107/DS_Lab), a genome-scale metabolic model of Escherichia coli: 9 reactions and 36 genes.

reaction | equation | compartment | EC | gene rule | PMID
acetate kinase | Acetate + ATP <=> Acetyl phosphate + ADP | cytosol | 2.7.2.1, 2.7.2.15 | (ackA [b2296]) or (tdcD [b3115]) or (purT [b1849]) | -
phosphotransacetylase | Acetyl-CoA + Phosphate <=> Acetyl phosphate + CoA | cytosol | 2.3.1.8 | (pta [b2297]) or (eutD [b2458]) | -
acetyl-CoA synthetase | Acetate + ATP + CoA => Acetyl-CoA + AMP + Diphosphate | cytosol | 6.2.1.1 | acs [b4069] | -
acetaldehyde dehydrogenase (acetylating) | Acetaldehyde + CoA + NAD+ <=> Acetyl-CoA + H+ + NADH | cytosol | 1.2.1.10 | (adhE [b1241]) or (mhpF [b0351]) | -
alcohol dehydrogenase (ethanol) | Ethanol + NAD+ <=> Acetaldehyde + H+ + NADH | cytosol | 1.1.1.1, 1.1.1.71 | (adhP [b1478]) or (frmA [b0356]) or (adhE [b1241]) | -
D-lactate dehydrogenase | D-Lactate + NAD+ <=> H+ + NADH + Pyruvate | cytosol | 1.1.1.28 | (dld [b2133]) or (ldhA [b1380]) | -
pyruvate formate lyase | CoA + Pyruvate => Acetyl-CoA + Formate | cytosol | 2.3.1.54 | (pflD [b3951] and pflC [b3952]) or (grcA [b2579]) and (pflA [b0902] and pflB [b0903]) or (pflA [b0902] and tdcE [b3114]) or (pflA [b0902] and pflB [b0903]) | -
Formate-hydrogen lyase | Formate + H+ => CO2 + H2 | cytosol | - | (hyfB [b2482] and hyfG [b2487] and hyfH [b2488] and hyfD [b2484] and hyfJ [b2490] and hyfI [b2489] and hyfC [b2483] and hyfF [b2486] and hyfA [b2481] and hyfE [b2485]) and (fdhF [b4079]) or (fdhF [b4079]) and (hycE [b2721] and hycC [b2723] and hycB [b2724] and hycD [b2722] and hycF [b2720] and hycG [b2719]) | - Closed in the default model.
oxaloacetate decarboxylase | H+ + Oxaloacetate => CO2 + Pyruvate | cytosol | 1.1.1.38, 1.1.1.40, 4.1.1.3 | eda [b1850] | -

Genes: adhE, mhpF, ackA, tdcD, purT, acs, adhP, frmA, hyfB, hyfG, hyfH, hyfD, hyfJ, hyfI, hyfC, hyfF, hyfA, hyfE, fdhF, hycE, hycC, hycB, hycD, hycF, hycG, dld, ldhA, eda, pflD, pflC, grcA, pflA, pflB, tdcE, pta, eutD

Subsystem: Pyruvate Metabolism